Glucosinolate biosynthesis in Neisseria meningitidis serogroup C (strain 053442)
Subsystem of Path2Models BMID000000141969, a genome-scale metabolic model of Neisseria meningitidis serogroup C (strain 053442). It holds 3 reactions and 4 genes.
The model assigns no subsystems; reactions are grouped by the KEGG pathway of their KEGG reaction, so a group may be only a fragment of its pathway. Arrows are two-way because the pipeline did not curate directions.

1. L-Valine:2-oxoglutarate aminotransferase (MNXR32586_i), EC 2.6.1.42, 2.6.1.6
   3-methyl-2-oxobutanoate + L-glutamate <=> L-valine zwitterion + 2-oxoglutarate  (intracellular)
   Genes: NMCC_1806 or NMCC_0402 or NMCC_1385 or MetaCyc_GJ7Z_1803_MONOMER

2. L-Isoleucine:2-oxoglutarate aminotransferase (MNXR31743_i), EC 2.6.1.42, 2.6.1.67
   2-oxoglutarate + L-isoleucine zwitterion <=> (S)-3-methyl-2-oxovalerate + L-glutamate  (intracellular)
   Genes: NMCC_1806 or MetaCyc_GJ7Z_1803_MONOMER

3. L-Leucine:2-oxoglutarate aminotransferase (MNXR31792_i), EC 2.6.1.42, 2.6.1.6, 2.6.1.67
   4-methyl-2-oxopentanoate + L-glutamate <=> L-leucine zwitterion + 2-oxoglutarate  (intracellular)
   Genes: NMCC_1806 or MetaCyc_GJ7Z_1803_MONOMER

Genes: NMCC_1806, NMCC_0402, NMCC_1385, MetaCyc_GJ7Z_1803_MONOMER